One subsystem of blankName (saracardoso/Metabolic_Models), a genome-scale metabolic model of Homo sapiens: 11 reactions and 8 genes.

- NAD+ + pregnenolone -> H+ + NADH + pregn-5-ene-3,20-dione in the cytosol. MAR01979 (EC 1.1.1.145), encoded by HSD3B1 or HSD3B2. PMID 2243100, 2770297, 1944309, 12832414. Closed in the default model.
- pregn-5-ene-3,20-dione -> progesterone in the cytosol. MAR01980 (EC 5.3.3.1), encoded by HSD3B1 or HSD3B2. PMID 2243100, 2770297, 1944309, 12832414. Closed in the default model.
- H+ + NADPH + O2 + progesterone -> 17alpha-hydroxyprogesterone + H2O + NADP+ in the cytosol. MAR01981 (EC 1.14.99.9), encoded by CYP17A1. PMID 10406467.
- 17alpha-hydroxyprogesterone + NADPH + O2 -> 4-androstene-3,17-dione + acetate + H2O + NADP+ in the cytosol. MAR01985 (EC 1.14.99.-), encoded by CYP17A1 or BCO2. PMID 7578007, 10049998, 10049998, 7578007.
- 17alpha-hydroxyprogesterone + H+ + NADPH + O2 -> 11-deoxycortisol + H2O + NADP+ in the cytosol. MAR01988 (EC 1.14.99.10), encoded by CYP21A2. PMID 3487786, 3038528. Closed in the default model.
- 17alpha-hydroxyprogesterone + NADPH + O2 <-> 4-androstene-3,17-dione + acetate + H2O + NADP+ in the endoplasmic reticulum. MAR01987 (EC 1.14.99.-), encoded by CYP17A1 or BCO2. PMID 7578007, 10049998, 10049998, 7578007.
- 11-deoxycortisol + H+ + NADPH + O2 -> cortisol + H2O + NADP+ in the mitochondria. MAR01995 (EC 1.14.15.4), encoded by CYP11B1 or CYP11B2. PMID 2592361, 1741400, 9536209. Closed in the default model.
- cortisol + H+ + 2 NADPH + O2 -> 11beta-hydroxyandrost-4-ene-3,17-dione + acetate + 2 H2O + 2 NADP+ in the mitochondria. MAR02000 (EC 1.14.15.4, 1.14.99.-), encoded by CYP17A1 or CYP11B1 or CYP11B2 or BCO2. PMID 10049998.
- cortisol + NADP+ -> cortisone + H+ + NADPH in the cytosol. MAR01996 (EC 1.1.1.146), encoded by HSD11B1. PMID 1885595.
- cortisol + H+ + 2 NADPH + O2 -> 11beta-hydroxyandrost-4-ene-3,17-dione + acetate + 2 H2O + 2 NADP+ in the cytosol. MAR01999 (EC 1.14.15.4, 1.14.99.9), encoded by CYP17A1 or CYP11B1 or CYP11B2 or BCO2. PMID 10049998.
- cortisol + H+ + 2 NADPH + O2 -> 11beta-hydroxyandrost-4-ene-3,17-dione + acetate + 2 H2O + 2 NADP+ in the endoplasmic reticulum. MAR02001 (EC 1.14.15.4, 1.14.99.-), encoded by CYP17A1 or CYP11B1 or CYP11B2 or BCO2. PMID 10049998. Closed in the default model.

Genes: HSD3B1, HSD3B2, CYP17A1, BCO2, CYP21A2, CYP11B1, CYP11B2, HSD11B1

Subsystem: Glucocorticoid biosynthesis